One subsystem of Phenylobacterium-zucineum (paromita98/RECONSTRUCTION-OF-GENOME-SCALE-METABOLIC-MODEL), a genome-scale metabolic model of Phenylobacterium zucineum: 3 reactions and 3 genes.

- 2 5-Aminolevulinate → H+ + 2 H2O + Porphobilinogen in the cytosol. 5-aminolevulinate hydro-lyase (adding 5-aminolevulinate and cyclizing; porphobilinogen-forming) (EC 4.2.1.24), encoded by NC_011144_1_1886607_1887593. KEGG R00036; MetaNetX MNXR103095.
- H2O + 4 Porphobilinogen → 4 NH3 + Hydroxymethylbilane in the cytosol. porphobilinogen:(4-[2-carboxyethyl]-3-[carboxymethyl]pyrrol-2-yl)methyltransferase (hydrolysing) (EC 2.5.1.61, 4.3.1.8), encoded by NC_011144_1_3855196_3854237. KEGG R00084; MetaNetX MNXR100658.
- ATP + L-Glutamate + tRNA-Glu → H+ + AMP + PPi + L-Glutamyl-tRNA-Glu in the cytosol. L-Glutamate:tRNA(Glu) ligase (AMP-forming) (EC 6.1.1.17), encoded by NC_011144_1_1973925_1975328. KEGG R05578; MetaNetX MNXR100295.

Genes: NC_011144_1_1886607_1887593, NC_011144_1_3855196_3854237, NC_011144_1_1973925_1975328

Subsystem: tetrapyrrole biosynthesis I (from glutamate)